blankName (JBiaggi/GECKO): Reactions with no subsystem (part 2 of 3)
Organism: Yarrowia lipolytica CLIB122
998 reactions and 893 genes.

311. usage_prot_Q6C416
   => prot_Q6C416  (cytoplasm)
   Genes: YALI0E30591g

312. usage_prot_Q6C421
   => prot_Q6C421  (cytoplasm)
   Genes: YALI0E30481g

313. usage_prot_Q6C433
   => prot_Q6C433  (cytoplasm)
   Genes: YALI0E30129g

314. usage_prot_Q6C438
   => prot_Q6C438  (cytoplasm)
   Genes: YALI0E29975g

315. usage_prot_Q6C450
   => prot_Q6C450  (cytoplasm)
   Genes: YALI0E29667g

316. usage_prot_Q6C454
   => prot_Q6C454  (cytoplasm)
   Genes: YALI0E29579g

317. usage_prot_Q6C473
   prot_pool => prot_Q6C473  (cytoplasm)
   Genes: YALI0E29161g

318. usage_prot_Q6C474
   => prot_Q6C474  (cytoplasm)
   Genes: YALI0E29139g

319. usage_prot_Q6C482
   => prot_Q6C482  (cytoplasm)
   Genes: YALI0E28963g

320. usage_prot_Q6C490
   => prot_Q6C490  (cytoplasm)
   Genes: YALI0E28787g

321. usage_prot_Q6C4A4
   => prot_Q6C4A4  (cytoplasm)
   Genes: YALI0E28468g

322. usage_prot_Q6C4B5
   prot_pool => prot_Q6C4B5  (cytoplasm)
   Genes: YALI0E28237g

323. usage_prot_Q6C4B9
   => prot_Q6C4B9  (cytoplasm)
   Genes: YALI0E28153g

324. usage_prot_Q6C4C6
   => prot_Q6C4C6  (cytoplasm)
   Genes: YALI0E27874g

325. usage_prot_Q6C4E9
   => prot_Q6C4E9  (cytoplasm)
   Genes: YALI0E27346g

326. usage_prot_Q6C4F1
   prot_pool => prot_Q6C4F1  (cytoplasm)
   Genes: YALI0E27291g

327. usage_prot_Q6C4F3
   prot_pool => prot_Q6C4F3  (cytoplasm)
   Genes: YALI0E27247g

328. usage_prot_Q6C4F5
   prot_pool => prot_Q6C4F5  (cytoplasm)
   Genes: YALI0E27203g

329. usage_prot_Q6C4F7
   prot_pool => prot_Q6C4F7  (cytoplasm)
   Genes: YALI0E27159g

330. usage_prot_Q6C4G4
   prot_pool => prot_Q6C4G4  (cytoplasm)
   Genes: YALI0E27005g

331. usage_prot_Q6C4H2
   => prot_Q6C4H2  (cytoplasm)
   Genes: YALI0E26829g

332. usage_prot_Q6C4H7
   prot_pool => prot_Q6C4H7  (cytoplasm)
   Genes: YALI0E26719g

333. usage_prot_Q6C4K5
   => prot_Q6C4K5  (cytoplasm)
   Genes: YALI0E26004g

334. usage_prot_Q6C4K6
   => prot_Q6C4K6  (cytoplasm)
   Genes: YALI0E25982g

335. usage_prot_Q6C4L7
   => prot_Q6C4L7  (cytoplasm)
   Genes: YALI0E25740g

336. usage_prot_Q6C4M1
   => prot_Q6C4M1  (cytoplasm)
   Genes: YALI0E25652g

337. nicotinamide-nucleotide adenylyltransferase
   ATP [nucleus] + H+_p+1 [nucleus] + NMN [nucleus] + 0.274608 prot_Q6C4M1 [cytoplasm] => diphosphate [nucleus] + NAD [nucleus]
   Genes: YALI0E25652g

338. usage_prot_Q6C4N1
   => prot_Q6C4N1  (cytoplasm)
   Genes: YALI0E25091g

339. usage_prot_Q6C4N2
   => prot_Q6C4N2  (cytoplasm)
   Genes: YALI0E25069g

340. usage_prot_Q6C4Q2
   => prot_Q6C4Q2  (cytoplasm)
   Genes: YALI0E24607g

341. usage_prot_Q6C4Q7
   => prot_Q6C4Q7  (cytoplasm)
   Genes: YALI0E24497g

342. usage_prot_Q6C4S2
   prot_pool => prot_Q6C4S2  (cytoplasm)
   Genes: YALI0E24167g

343. usage_prot_Q6C4S7
   prot_pool => prot_Q6C4S7  (cytoplasm)
   Genes: YALI0E24057g

344. usage_prot_Q6C4S9
   => prot_Q6C4S9  (cytoplasm)
   Genes: YALI0E24013g

345. usage_prot_Q6C4T0
   => prot_Q6C4T0  (cytoplasm)
   Genes: YALI0E23991g

346. usage_prot_Q6C4T4
   prot_pool => prot_Q6C4T4  (cytoplasm)
   Genes: YALI0E23859g

347. usage_prot_Q6C4U8
   => prot_Q6C4U8  (cytoplasm)
   Genes: YALI0E23540g

348. usage_prot_Q6C4W0
   => prot_Q6C4W0  (cytoplasm)
   Genes: YALI0E23287g

349. usage_prot_Q6C4X4
   => prot_Q6C4X4  (cytoplasm)
   Genes: YALI0E22979g

350. usage_prot_Q6C4Y7
   => prot_Q6C4Y7  (cytoplasm)
   Genes: YALI0E22649g

351. usage_prot_Q6C4Z3
   prot_pool => prot_Q6C4Z3  (cytoplasm)
   Genes: YALI0E22462g

352. usage_prot_Q6C504
   => prot_Q6C504  (cytoplasm)
   Genes: YALI0E22198g

353. usage_prot_Q6C513
   => prot_Q6C513  (cytoplasm)
   Genes: YALI0E21934g

354. usage_prot_Q6C536
   prot_pool => prot_Q6C536  (cytoplasm)
   Genes: YALI0E21351g

355. usage_prot_Q6C539
   prot_pool => prot_Q6C539  (cytoplasm)
   Genes: YALI0E21241g

356. usage_prot_Q6C541
   prot_pool => prot_Q6C541  (cytoplasm)
   Genes: YALI0E21197g

357. usage_prot_Q6C549
   => prot_Q6C549  (cytoplasm)
   Genes: YALI0E21021g

358. usage_prot_Q6C551
   => prot_Q6C551  (cytoplasm)
   Genes: YALI0E20977g

359. usage_prot_Q6C563
   => prot_Q6C563  (cytoplasm)
   Genes: YALI0E20713g

360. usage_prot_Q6C564
   prot_pool => prot_Q6C564  (cytoplasm)
   Genes: YALI0E20691g

361. usage_prot_Q6C574
   prot_pool => prot_Q6C574  (cytoplasm)
   Genes: YALI0E20471g

362. usage_prot_Q6C576
   prot_pool => prot_Q6C576  (cytoplasm)
   Genes: YALI0E20427g

363. usage_prot_Q6C579
   => prot_Q6C579  (cytoplasm)
   Genes: YALI0E20361g

364. usage_prot_Q6C581
   prot_pool => prot_Q6C581  (cytoplasm)
   Genes: YALI0E20273g

365. usage_prot_Q6C584
   prot_pool => prot_Q6C584  (cytoplasm)
   Genes: YALI0E20207g

366. usage_prot_Q6C586
   prot_pool => prot_Q6C586  (cytoplasm)
   Genes: YALI0E20163g

367. usage_prot_Q6C597
   prot_pool => prot_Q6C597  (cytoplasm)
   Genes: YALI0E19921g

368. usage_prot_Q6C5A3
   => prot_Q6C5A3  (cytoplasm)
   Genes: YALI0E19723g

369. usage_prot_Q6C5D5
   => prot_Q6C5D5  (cytoplasm)
   Genes: YALI0E18964g

370. 1-acyl-sn-gylcerol-3-phosphate acyltransferase
   acyl-CoA [endoplasmic reticulum membrane] + 1-acyl-sn-glycerol 3-phosphate [endoplasmic reticulum membrane] + 0.61254 prot_Q6C5D5 [cytoplasm] => coenzyme A [endoplasmic reticulum membrane] + phosphatidate [endoplasmic reticulum membrane]
   Genes: YALI0E18964g Closed in the default model.

371. 1-acyl-sn-gylcerol-3-phosphate acyltransferase
   acyl-CoA [lipid particle] + 1-acyl-sn-glycerol 3-phosphate [lipid particle] + 0.61254 prot_Q6C5D5 [cytoplasm] => phosphatidate [lipid particle] + coenzyme A [lipid particle]
   Genes: YALI0E18964g

372. usage_prot_Q6C5D6
   prot_pool => prot_Q6C5D6  (cytoplasm)
   Genes: YALI0E18942g

373. usage_prot_Q6C5D8
   prot_pool => prot_Q6C5D8  (cytoplasm)
   Genes: YALI0E18898g

374. usage_prot_Q6C5F0
   prot_pool => prot_Q6C5F0  (cytoplasm)
   Genes: YALI0E18634g

375. usage_prot_Q6C5F2
   => prot_Q6C5F2  (cytoplasm)
   Genes: YALI0E18590g

376. usage_prot_Q6C5G1
   prot_pool => prot_Q6C5G1  (cytoplasm)
   Genes: YALI0E18348g

377. usage_prot_Q6C5G4
   => prot_Q6C5G4  (cytoplasm)
   Genes: YALI0E18282g

378. usage_prot_Q6C5G6
   => prot_Q6C5G6  (cytoplasm)
   Genes: YALI0E18238g

379. usage_prot_Q6C5G9
   prot_pool => prot_Q6C5G9  (cytoplasm)
   Genes: YALI0E18139g

380. usage_prot_Q6C5H1
   => prot_Q6C5H1  (cytoplasm)
   Genes: YALI0E18095g

381. usage_prot_Q6C5H4
   prot_pool => prot_Q6C5H4  (cytoplasm)
   Genes: YALI0E18029g

382. usage_prot_Q6C5H6
   => prot_Q6C5H6  (cytoplasm)
   Genes: YALI0E17985g

383. usage_prot_Q6C5H7
   => prot_Q6C5H7  (cytoplasm)
   Genes: YALI0E17963g

384. usage_prot_Q6C5H9
   => prot_Q6C5H9  (cytoplasm)
   Genes: YALI0E17919g

385. usage_prot_Q6C5J2
   => prot_Q6C5J2  (cytoplasm)
   Genes: YALI0E17633g

386. usage_prot_Q6C5J7
   => prot_Q6C5J7  (cytoplasm)
   Genes: YALI0E17479g

387. usage_prot_Q6C5K1
   => prot_Q6C5K1  (cytoplasm)
   Genes: YALI0E17391g

388. usage_prot_Q6C5K3
   => prot_Q6C5K3  (cytoplasm)
   Genes: YALI0E17347g

389. usage_prot_Q6C5L8
   => prot_Q6C5L8  (cytoplasm)
   Genes: YALI0E16929g

390. usage_prot_Q6C5L9
   => prot_Q6C5L9  (cytoplasm)
   Genes: YALI0E16907g

391. usage_prot_Q6C5M4
   => prot_Q6C5M4  (cytoplasm)
   Genes: YALI0E16797g

392. usage_prot_Q6C5M6
   => prot_Q6C5M6  (cytoplasm)
   Genes: YALI0E16753g

393. usage_prot_Q6C5M8
   => prot_Q6C5M8  (cytoplasm)
   Genes: YALI0E16709g

394. usage_prot_Q6C5N1
   => prot_Q6C5N1  (cytoplasm)
   Genes: YALI0E16643g

395. usage_prot_Q6C5N9
   => prot_Q6C5N9  (cytoplasm)
   Genes: YALI0E16478g

396. usage_prot_Q6C5P1
   => prot_Q6C5P1  (cytoplasm)
   Genes: YALI0E16434g

397. usage_prot_Q6C5P4
   => prot_Q6C5P4  (cytoplasm)
   Genes: YALI0E16368g

398. usage_prot_Q6C5P5
   => prot_Q6C5P5  (cytoplasm)
   Genes: YALI0E16346g

399. usage_prot_Q6C5Q2
   => prot_Q6C5Q2  (cytoplasm)
   Genes: YALI0E16192g

400. usage_prot_Q6C5Q6
   => prot_Q6C5Q6  (cytoplasm)
   Genes: YALI0E16060g

401. usage_prot_Q6C5Q8
   prot_pool => prot_Q6C5Q8  (cytoplasm)
   Genes: YALI0E16016g

402. usage_prot_Q6C5R4
   prot_pool => prot_Q6C5R4  (cytoplasm)
   Genes: YALI0E15840g

403. usage_prot_Q6C5R5
   => prot_Q6C5R5  (cytoplasm)
   Genes: YALI0E15818g

404. usage_prot_Q6C5R8
   => prot_Q6C5R8  (cytoplasm)
   Genes: YALI0E15730g

405. usage_prot_Q6C5R9
   prot_pool => prot_Q6C5R9  (cytoplasm)
   Genes: YALI0E15708g

406. usage_prot_Q6C5S9
   => prot_Q6C5S9  (cytoplasm)
   Genes: YALI0E15488g

407. usage_prot_Q6C5T9
   => prot_Q6C5T9  (cytoplasm)
   Genes: YALI0E15224g

408. usage_prot_Q6C5U1
   => prot_Q6C5U1  (cytoplasm)
   Genes: YALI0E15180g

409. usage_prot_Q6C5U6
   => prot_Q6C5U6  (cytoplasm)
   Genes: YALI0E15081g

410. usage_prot_Q6C5V2
   => prot_Q6C5V2  (cytoplasm)
   Genes: YALI0E14949g

411. cis-aconitate(3-) to isocitrate
   H2O + cis-aconitate + 0.0488509 prot_Q6C5V2 => isocitrate  (cytoplasm)
   Genes: YALI0E14949g

412. cis-aconitate(3-) to isocitrate (reversible)
   isocitrate + 2.90656 prot_Q6C9P6 => H2O + cis-aconitate  (cytoplasm)
   Genes: YALI0D09361g

413. cis-aconitate(3-) to isocitrate
   H2O + cis-aconitate + 0.0763747 prot_Q6C9P6 => isocitrate  (cytoplasm)
   Genes: YALI0D09361g

414. cis-aconitate(3-) to isocitrate (reversible)
   isocitrate + 2.05502 prot_Q6C5V2 => H2O + cis-aconitate  (cytoplasm)
   Genes: YALI0E14949g

415. usage_prot_Q6C5V8
   => prot_Q6C5V8  (cytoplasm)
   Genes: YALI0E14751g

416. usage_prot_Q6C5V9
   => prot_Q6C5V9  (cytoplasm)
   Genes: YALI0E14729g

417. usage_prot_Q6C5W5
   => prot_Q6C5W5  (cytoplasm)
   Genes: YALI0E14597g

418. usage_prot_Q6C5X0
   => prot_Q6C5X0  (cytoplasm)
   Genes: YALI0E14443g

419. usage_prot_Q6C5X5
   => prot_Q6C5X5  (cytoplasm)
   Genes: YALI0E14322g

420. usage_prot_Q6C5X6
   prot_pool => prot_Q6C5X6  (cytoplasm)
   Genes: YALI0E14256g

421. usage_prot_Q6C5X7
   prot_pool => prot_Q6C5X7  (cytoplasm)
   Genes: YALI0E14234g

422. usage_prot_Q6C5X9
   => prot_Q6C5X9  (cytoplasm)
   Genes: YALI0E14190g

423. usage_prot_Q6C5Y3
   prot_pool => prot_Q6C5Y3  (cytoplasm)
   Genes: YALI0E14102g

424. usage_prot_Q6C624
   => prot_Q6C624  (cytoplasm)
   Genes: YALI0E13123g

425. usage_prot_Q6C627
   => prot_Q6C627  (cytoplasm)
   Genes: YALI0E13057g

426. usage_prot_Q6C635
   prot_pool => prot_Q6C635  (cytoplasm)
   Genes: YALI0E12837g

427. usage_prot_Q6C638
   prot_pool => prot_Q6C638  (cytoplasm)
   Genes: YALI0E12683g

428. usage_prot_Q6C648
   => prot_Q6C648  (cytoplasm)
   Genes: YALI0E12463g

429. usage_prot_Q6C649
   => prot_Q6C649  (cytoplasm)
   Genes: YALI0E12441g

430. usage_prot_Q6C664
   => prot_Q6C664  (cytoplasm)
   Genes: YALI0E12089g

431. usage_prot_Q6C673
   => prot_Q6C673  (cytoplasm)
   Genes: YALI0E11913g

432. usage_prot_Q6C682
   => prot_Q6C682  (cytoplasm)
   Genes: YALI0E11671g

433. usage_prot_Q6C690
   => prot_Q6C690  (cytoplasm)
   Genes: YALI0E11495g

434. usage_prot_Q6C695
   => prot_Q6C695  (cytoplasm)
   Genes: YALI0E11385g

435. usage_prot_Q6C6C3
   => prot_Q6C6C3  (cytoplasm)
   Genes: YALI0E10637g

436. usage_prot_Q6C6D0
   prot_pool => prot_Q6C6D0  (cytoplasm)
   Genes: YALI0E10483g

437. usage_prot_Q6C6D3
   prot_pool => prot_Q6C6D3  (cytoplasm)
   Genes: YALI0E10417g

438. usage_prot_Q6C6D8
   => prot_Q6C6D8  (cytoplasm)
   Genes: YALI0E10307g

439. usage_prot_Q6C6E2
   => prot_Q6C6E2  (cytoplasm)
   Genes: YALI0E10219g

440. usage_prot_Q6C6E6
   => prot_Q6C6E6  (cytoplasm)
   Genes: YALI0E10144g

441. usage_prot_Q6C6F6
   prot_pool => prot_Q6C6F6  (cytoplasm)
   Genes: YALI0E09933g

442. usage_prot_Q6C6H1
   prot_pool => prot_Q6C6H1  (cytoplasm)
   Genes: YALI0E09603g

443. usage_prot_Q6C6H5
   => prot_Q6C6H5  (cytoplasm)
   Genes: YALI0E09493g

444. usage_prot_Q6C6I2
   prot_pool => prot_Q6C6I2  (cytoplasm)
   Genes: YALI0E09306g

445. usage_prot_Q6C6J2
   prot_pool => prot_Q6C6J2  (cytoplasm)
   Genes: YALI0E09108g

446. usage_prot_Q6C6K9
   => prot_Q6C6K9  (cytoplasm)
   Genes: YALI0E08617g

447. usage_prot_Q6C6L9
   => prot_Q6C6L9  (cytoplasm)
   Genes: YALI0E08360g

448. usage_prot_Q6C6P0
   => prot_Q6C6P0  (cytoplasm)
   Genes: YALI0E07766g

449. usage_prot_Q6C6P6
   => prot_Q6C6P6  (cytoplasm)
   Genes: YALI0E07535g

450. usage_prot_Q6C6Q4
   prot_pool => prot_Q6C6Q4  (cytoplasm)
   Genes: YALI0E07271g

451. usage_prot_Q6C6Q5
   prot_pool => prot_Q6C6Q5  (cytoplasm)
   Genes: YALI0E07205g

452. usage_prot_Q6C6Q7
   => prot_Q6C6Q7  (cytoplasm)
   Genes: YALI0E07161g

453. usage_prot_Q6C6R1
   => prot_Q6C6R1  (cytoplasm)
   Genes: YALI0E07073g

454. usage_prot_Q6C6T0
   prot_pool => prot_Q6C6T0  (cytoplasm)
   Genes: YALI0E06567g

455. usage_prot_Q6C6T4
   => prot_Q6C6T4  (cytoplasm)
   Genes: YALI0E06479g

456. usage_prot_Q6C6T5
   => prot_Q6C6T5  (cytoplasm)
   Genes: YALI0E06457g

457. usage_prot_Q6C6T7
   => prot_Q6C6T7  (cytoplasm)
   Genes: YALI0E06413g

458. usage_prot_Q6C6U3
   prot_pool => prot_Q6C6U3  (cytoplasm)
   Genes: YALI0E06193g

459. usage_prot_Q6C6U9
   => prot_Q6C6U9  (cytoplasm)
   Genes: YALI0E06061g

460. usage_prot_Q6C6V5
   => prot_Q6C6V5  (cytoplasm)
   Genes: YALI0E05929g

461. usage_prot_Q6C6W3
   => prot_Q6C6W3  (cytoplasm)
   Genes: YALI0E05753g

462. usage_prot_Q6C6Z1
   => prot_Q6C6Z1  (cytoplasm)
   Genes: YALI0E05137g

463. usage_prot_Q6C6Z5
   => prot_Q6C6Z5  (cytoplasm)
   Genes: YALI0E05049g

464. usage_prot_Q6C6Z6
   => prot_Q6C6Z6  (cytoplasm)
   Genes: YALI0E05027g

465. usage_prot_Q6C6Z7
   => prot_Q6C6Z7  (cytoplasm)
   Genes: YALI0E05005g

466. usage_prot_Q6C700
   => prot_Q6C700  (cytoplasm)
   Genes: YALI0E04939g

467. usage_prot_Q6C704
   => prot_Q6C704  (cytoplasm)
   Genes: YALI0E04807g

468. usage_prot_Q6C706
   => prot_Q6C706  (cytoplasm)
   Genes: YALI0E04763g

469. usage_prot_Q6C731
   => prot_Q6C731  (cytoplasm)
   Genes: YALI0E04224g

470. usage_prot_Q6C737
   => prot_Q6C737  (cytoplasm)
   Genes: YALI0E04048g

471. usage_prot_Q6C741
   => prot_Q6C741  (cytoplasm)
   Genes: YALI0E03960g

472. usage_prot_Q6C773
   => prot_Q6C773  (cytoplasm)
   Genes: YALI0E03212g

473. usage_prot_Q6C776
   => prot_Q6C776  (cytoplasm)
   Genes: YALI0E03146g

474. usage_prot_Q6C780
   => prot_Q6C780  (cytoplasm)
   Genes: YALI0E03058g

475. usage_prot_Q6C791
   => prot_Q6C791  (cytoplasm)
   Genes: YALI0E02728g

476. usage_prot_Q6C793
   => prot_Q6C793  (cytoplasm)
   Genes: YALI0E02684g

477. usage_prot_Q6C7A4
   => prot_Q6C7A4  (cytoplasm)
   Genes: YALI0E02398g

478. usage_prot_Q6C7A8
   => prot_Q6C7A8  (cytoplasm)
   Genes: YALI0E02310g

479. usage_prot_Q6C7A9
   => prot_Q6C7A9  (cytoplasm)
   Genes: YALI0E02288g

480. usage_prot_Q6C7B1
   => prot_Q6C7B1  (cytoplasm)
   Genes: YALI0E02244g

481. usage_prot_Q6C7B5
   prot_pool => prot_Q6C7B5  (cytoplasm)
   Genes: YALI0E02156g

482. usage_prot_Q6C7B8
   => prot_Q6C7B8  (cytoplasm)
   Genes: YALI0E02090g

483. usage_prot_Q6C7C7
   => prot_Q6C7C7  (cytoplasm)
   Genes: YALI0E01892g

484. usage_prot_Q6C7F4
   => prot_Q6C7F4  (cytoplasm)
   Genes: YALI0E01254g

485. usage_prot_Q6C7H3
   => prot_Q6C7H3  (cytoplasm)
   Genes: YALI0E00836g

486. usage_prot_Q6C7I2
   => prot_Q6C7I2  (cytoplasm)
   Genes: YALI0E00638g

487. usage_prot_Q6C7I7
   => prot_Q6C7I7  (cytoplasm)
   Genes: YALI0E00528g

488. usage_prot_Q6C7J1
   => prot_Q6C7J1  (cytoplasm)
   Genes: YALI0E00418g

489. usage_prot_Q6C7J6
   => prot_Q6C7J6  (cytoplasm)
   Genes: YALI0E00264g

490. usage_prot_Q6C7J7
   => prot_Q6C7J7  (cytoplasm)
   Genes: YALI0E00242g

491. usage_prot_Q6C7L2
   => prot_Q6C7L2  (cytoplasm)
   Genes: YALI0D27170g

492. usage_prot_Q6C7L4
   => prot_Q6C7L4  (cytoplasm)
   Genes: YALI0D27126g

493. usage_prot_Q6C7L9
   prot_pool => prot_Q6C7L9  (cytoplasm)
   Genes: YALI0D27016g

494. usage_prot_Q6C7P9
   => prot_Q6C7P9  (cytoplasm)
   Genes: YALI0D26367g

495. usage_prot_Q6C7R0
   prot_pool => prot_Q6C7R0  (cytoplasm)
   Genes: YALI0D26147g

496. usage_prot_Q6C7R6
   prot_pool => prot_Q6C7R6  (cytoplasm)
   Genes: YALI0D25938g

497. usage_prot_Q6C7S1
   prot_pool => prot_Q6C7S1  (cytoplasm)
   Genes: YALI0D25828g

498. usage_prot_Q6C7T0
   prot_pool => prot_Q6C7T0  (cytoplasm)
   Genes: YALI0D25630g

499. usage_prot_Q6C7T3
   => prot_Q6C7T3  (cytoplasm)
   Genes: YALI0D25564g

500. usage_prot_Q6C7T7
   => prot_Q6C7T7  (cytoplasm)
   Genes: YALI0D25476g

501. usage_prot_Q6C7U6
   => prot_Q6C7U6  (cytoplasm)
   Genes: YALI0D25234g

502. usage_prot_Q6C7U9
   => prot_Q6C7U9  (cytoplasm)
   Genes: YALI0D25168g

503. usage_prot_Q6C7X0
   prot_pool => prot_Q6C7X0  (cytoplasm)
   Genes: YALI0D24651g

504. usage_prot_Q6C7X2
   => prot_Q6C7X2  (cytoplasm)
   Genes: YALI0D24629g

505. usage_prot_Q6C7X3
   prot_pool => prot_Q6C7X3  (cytoplasm)
   Genes: YALI0D24607g

506. usage_prot_Q6C7Y1
   => prot_Q6C7Y1  (cytoplasm)
   Genes: YALI0D24431g

507. usage_prot_Q6C7Y2
   => prot_Q6C7Y2  (cytoplasm)
   Genes: YALI0D24409g

508. usage_prot_Q6C806
   => prot_Q6C806  (cytoplasm)
   Genes: YALI0D23815g

509. usage_prot_Q6C812
   prot_pool => prot_Q6C812  (cytoplasm)
   Genes: YALI0D23683g

510. usage_prot_Q6C814
   => prot_Q6C814  (cytoplasm)
   Genes: YALI0D23639g

511. usage_prot_Q6C823
   => prot_Q6C823  (cytoplasm)
   Genes: YALI0D23397g

512. usage_prot_Q6C826
   => prot_Q6C826  (cytoplasm)
   Genes: YALI0D23331g

513. usage_prot_Q6C844
   => prot_Q6C844  (cytoplasm)
   Genes: YALI0D22891g

514. usage_prot_Q6C846
   => prot_Q6C846  (cytoplasm)
   Genes: YALI0D22847g

515. usage_prot_Q6C859
   => prot_Q6C859  (cytoplasm)
   Genes: YALI0D22484g

516. usage_prot_Q6C868
   => prot_Q6C868  (cytoplasm)
   Genes: YALI0D22264g

517. usage_prot_Q6C877
   prot_pool => prot_Q6C877  (cytoplasm)
   Genes: YALI0D22022g

518. usage_prot_Q6C878
   prot_pool => prot_Q6C878  (cytoplasm)
   Genes: YALI0D22000g

519. usage_prot_Q6C893
   => prot_Q6C893  (cytoplasm)
   Genes: YALI0D21604g

520. usage_prot_Q6C897
   => prot_Q6C897  (cytoplasm)
   Genes: YALI0D21530g

521. usage_prot_Q6C8B6
   => prot_Q6C8B6  (cytoplasm)
   Genes: YALI0D21010g

522. usage_prot_Q6C8C2
   => prot_Q6C8C2  (cytoplasm)
   Genes: YALI0D20878g

523. usage_prot_Q6C8C4
   => prot_Q6C8C4  (cytoplasm)
   Genes: YALI0D20834g

524. usage_prot_Q6C8C6
   => prot_Q6C8C6  (cytoplasm)
   Genes: YALI0D20768g

525. usage_prot_Q6C8C7
   prot_pool => prot_Q6C8C7  (cytoplasm)
   Genes: YALI0D20724g

526. usage_prot_Q6C8E6
   prot_pool => prot_Q6C8E6  (cytoplasm)
   Genes: YALI0D20262g

527. usage_prot_Q6C8F2
   => prot_Q6C8F2  (cytoplasm)
   Genes: YALI0D20152g

528. usage_prot_Q6C8F4
   prot_pool => prot_Q6C8F4  (cytoplasm)
   Genes: YALI0D20108g

529. usage_prot_Q6C8F6
   prot_pool => prot_Q6C8F6  (cytoplasm)
   Genes: YALI0D20064g

530. usage_prot_Q6C8G9
   prot_pool => prot_Q6C8G9  (cytoplasm)
   Genes: YALI0D19756g

531. usage_prot_Q6C8I1
   => prot_Q6C8I1  (cytoplasm)
   Genes: YALI0D19426g

532. usage_prot_Q6C8J1
   => prot_Q6C8J1  (cytoplasm)
   Genes: YALI0D19206g

533. usage_prot_Q6C8J2
   prot_pool => prot_Q6C8J2  (cytoplasm)
   Genes: YALI0D19184g

534. usage_prot_Q6C8J4
   => prot_Q6C8J4  (cytoplasm)
   Genes: YALI0D19140g

535. usage_prot_Q6C8K4
   => prot_Q6C8K4  (cytoplasm)
   Genes: YALI0D18920g

536. usage_prot_Q6C8K6
   prot_pool => prot_Q6C8K6  (cytoplasm)
   Genes: YALI0D18876g

537. usage_prot_Q6C8M0
   prot_pool => prot_Q6C8M0  (cytoplasm)
   Genes: YALI0D18568g

538. usage_prot_Q6C8M5
   => prot_Q6C8M5  (cytoplasm)
   Genes: YALI0D18458g

539. usage_prot_Q6C8M8
   => prot_Q6C8M8  (cytoplasm)
   Genes: YALI0D18403g

540. UDP-glucose:ergosterol glucosyltransferase
   ergosterol + UDP-D-glucose + 6.65315 prot_Q6C8M8 => H+_p+1 + ergosterol 3-beta-D-glucoside + UDP  (cytoplasm)
   Genes: YALI0D18403g

541. usage_prot_Q6C8M9
   prot_pool => prot_Q6C8M9  (cytoplasm)
   Genes: YALI0D18381g

542. usage_prot_Q6C8N1
   => prot_Q6C8N1  (cytoplasm)
   Genes: YALI0D18337g

543. usage_prot_Q6C8N4
   => prot_Q6C8N4  (cytoplasm)
   Genes: YALI0D18271g

544. usage_prot_Q6C8P9
   prot_pool => prot_Q6C8P9  (cytoplasm)
   Genes: YALI0D17974g

545. usage_prot_Q6C8Q1
   prot_pool => prot_Q6C8Q1  (cytoplasm)
   Genes: YALI0D17930g

546. usage_prot_Q6C8Q3
   prot_pool => prot_Q6C8Q3  (cytoplasm)
   Genes: YALI0D17864g

547. fatty-acid--CoA ligase (octadecadienoate), lipid particle
   ATP [lipid particle] + linoleate [lipid particle] + coenzyme A [lipid particle] + 0.824184 prot_Q6C8Q3 [cytoplasm] => AMP [lipid particle] + linoleoyl-CoA [lipid particle] + diphosphate [lipid particle]
   Genes: YALI0D17864g

548. fatty-acid--CoA ligase (octadecadienoate), peroxisome
   linoleate [peroxisome] + coenzyme A [peroxisome] + ATP [peroxisome] + 0.824184 prot_Q6C8Q3 [cytoplasm] => linoleoyl-CoA [peroxisome] + AMP [peroxisome] + diphosphate [peroxisome]
   Genes: YALI0D17864g

549. usage_prot_Q6C8Q4
   => prot_Q6C8Q4  (cytoplasm)
   Genes: YALI0D17842g

550. usage_prot_Q6C8R1
   prot_pool => prot_Q6C8R1  (cytoplasm)
   Genes: YALI0D17688g

551. usage_prot_Q6C8R7
   prot_pool => prot_Q6C8R7  (cytoplasm)
   Genes: YALI0D17556g

552. usage_prot_Q6C8R8
   prot_pool => prot_Q6C8R8  (cytoplasm)
   Genes: YALI0D17534g

553. 1-acyl-sn-gylcerol-3-phosphate acyltransferase
   acyl-CoA [lipid particle] + 1-acyl-sn-glycerol 3-phosphate [lipid particle] + 0.00134603 prot_Q6C8R8 [cytoplasm] => phosphatidate [lipid particle] + coenzyme A [lipid particle]
   Genes: YALI0D17534g

554. usage_prot_Q6C8S0
   => prot_Q6C8S0  (cytoplasm)
   Genes: YALI0D17490g

555. usage_prot_Q6C8S4
   => prot_Q6C8S4  (cytoplasm)
   Genes: YALI0D17402g

556. EXC OUT m1803
   isocitrate [extracellular] + 1.108 prot_Q6C8S4 [cytoplasm] =>
   Genes: YALI0D17402g

557. usage_prot_Q6C8T8
   => prot_Q6C8T8  (cytoplasm)
   Genes: YALI0D17072g

558. usage_prot_Q6C8T9
   => prot_Q6C8T9  (cytoplasm)
   Genes: YALI0D17050g

559. usage_prot_Q6C8V1
   => prot_Q6C8V1  (cytoplasm)
   Genes: YALI0D16797g

560. usage_prot_Q6C8V3
   => prot_Q6C8V3  (cytoplasm)
   Genes: YALI0D16753g

561. usage_prot_Q6C8V7
   => prot_Q6C8V7  (cytoplasm)
   Genes: YALI0D16643g

562. usage_prot_Q6C8W4
   => prot_Q6C8W4  (cytoplasm)
   Genes: YALI0D16379g

563. usage_prot_Q6C8W9
   => prot_Q6C8W9  (cytoplasm)
   Genes: YALI0D16269g

564. usage_prot_Q6C8X5
   prot_pool => prot_Q6C8X5  (cytoplasm)
   Genes: YALI0D16137g

565. usage_prot_Q6C8Z4
   prot_pool => prot_Q6C8Z4  (cytoplasm)
   Genes: YALI0D15598g

566. usage_prot_Q6C902
   prot_pool => prot_Q6C902  (cytoplasm)
   Genes: YALI0D15422g

567. usage_prot_Q6C903
   prot_pool => prot_Q6C903  (cytoplasm)
   Genes: YALI0D15400g

568. usage_prot_Q6C909
   prot_pool => prot_Q6C909  (cytoplasm)
   Genes: YALI0D15268g

569. usage_prot_Q6C924
   => prot_Q6C924  (cytoplasm)
   Genes: YALI0D14894g

570. usage_prot_Q6C926
   => prot_Q6C926  (cytoplasm)
   Genes: YALI0D14850g

571. usage_prot_Q6C928
   => prot_Q6C928  (cytoplasm)
   Genes: YALI0D14762g

572. usage_prot_Q6C939
   => prot_Q6C939  (cytoplasm)
   Genes: YALI0D14476g

573. usage_prot_Q6C946
   => prot_Q6C946  (cytoplasm)
   Genes: YALI0D14322g

574. usage_prot_Q6C952
   prot_pool => prot_Q6C952  (cytoplasm)
   Genes: YALI0D13970g

575. usage_prot_Q6C968
   prot_pool => prot_Q6C968  (cytoplasm)
   Genes: YALI0D13596g

576. usage_prot_Q6C985
   => prot_Q6C985  (cytoplasm)
   Genes: YALI0D13112g

577. usage_prot_Q6C9B1
   => prot_Q6C9B1  (cytoplasm)
   Genes: YALI0D12584g

578. usage_prot_Q6C9C1
   => prot_Q6C9C1  (cytoplasm)
   Genes: YALI0D12386g

579. usage_prot_Q6C9D4
   prot_pool => prot_Q6C9D4  (cytoplasm)
   Genes: YALI0D12100g

580. usage_prot_Q6C9E5
   => prot_Q6C9E5  (cytoplasm)
   Genes: YALI0D11836g

581. usage_prot_Q6C9E6
   => prot_Q6C9E6  (cytoplasm)
   Genes: YALI0D11814g

582. usage_prot_Q6C9F1
   => prot_Q6C9F1  (cytoplasm)
   Genes: YALI0D11704g

583. usage_prot_Q6C9G6
   => prot_Q6C9G6  (cytoplasm)
   Genes: YALI0D11374g

584. usage_prot_Q6C9H5
   => prot_Q6C9H5  (cytoplasm)
   Genes: YALI0D11176g

585. usage_prot_Q6C9H7
   => prot_Q6C9H7  (cytoplasm)
   Genes: YALI0D11110g

586. usage_prot_Q6C9K0
   => prot_Q6C9K0  (cytoplasm)
   Genes: YALI0D10593g

587. usage_prot_Q6C9L5
   => prot_Q6C9L5  (cytoplasm)
   Genes: YALI0D10131g

588. usage_prot_Q6C9M0
   => prot_Q6C9M0  (cytoplasm)
   Genes: YALI0D10043g

589. usage_prot_Q6C9M8
   => prot_Q6C9M8  (cytoplasm)
   Genes: YALI0D09867g

590. usage_prot_Q6C9P6
   => prot_Q6C9P6  (cytoplasm)
   Genes: YALI0D09361g

591. usage_prot_Q6C9P9
   prot_pool => prot_Q6C9P9  (cytoplasm)
   Genes: YALI0D09295g

592. usage_prot_Q6C9Q0
   => prot_Q6C9Q0  (cytoplasm)
   Genes: YALI0D09273g

593. usage_prot_Q6C9Q2
   => prot_Q6C9Q2  (cytoplasm)
   Genes: YALI0D09229g

594. sedoheptulose bisphosphatase
   sedoheptulose 1,7-bisphosphate + 0.0947051 prot_Q6C9Q2 => phosphate + sedoheptulose 7-phosphate  (cytoplasm)
   Genes: YALI0D09229g

595. usage_prot_Q6C9S7
   => prot_Q6C9S7  (cytoplasm)
   Genes: YALI0D08690g

596. usage_prot_Q6C9T5
   => prot_Q6C9T5  (cytoplasm)
   Genes: YALI0D08514g

597. usage_prot_Q6C9U1
   prot_pool => prot_Q6C9U1  (cytoplasm)
   Genes: YALI0D08382g

598. usage_prot_Q6C9U9
   => prot_Q6C9U9  (cytoplasm)
   Genes: YALI0D08206g

599. usage_prot_Q6C9V5
   => prot_Q6C9V5  (cytoplasm)
   Genes: YALI0D07986g

600. usage_prot_Q6C9V7
   => prot_Q6C9V7  (cytoplasm)
   Genes: YALI0D07942g

601. usage_prot_Q6C9X2
   => prot_Q6C9X2  (cytoplasm)
   Genes: YALI0D07634g

602. usage_prot_Q6C9Y3
   prot_pool => prot_Q6C9Y3  (cytoplasm)
   Genes: YALI0D07392g

603. usage_prot_Q6C9Y4
   => prot_Q6C9Y4  (cytoplasm)
   Genes: YALI0D07370g

604. usage_prot_Q6C9Z8
   => prot_Q6C9Z8  (cytoplasm)
   Genes: YALI0D07062g

605. usage_prot_Q6CA02
   => prot_Q6CA02  (cytoplasm)
   Genes: YALI0D06974g

606. usage_prot_Q6CA04
   => prot_Q6CA04  (cytoplasm)
   Genes: YALI0D06930g

607. usage_prot_Q6CA10
   prot_pool => prot_Q6CA10  (cytoplasm)
   Genes: YALI0D06798g

608. usage_prot_Q6CA24
   => prot_Q6CA24  (cytoplasm)
   Genes: YALI0D06501g

609. usage_prot_Q6CA28
   => prot_Q6CA28  (cytoplasm)
   Genes: YALI0D06413g

610. usage_prot_Q6CA32
   => prot_Q6CA32  (cytoplasm)
   Genes: YALI0D06325g

611. usage_prot_Q6CA33
   => prot_Q6CA33  (cytoplasm)
   Genes: YALI0D06303g

612. usage_prot_Q6CA34
   prot_pool => prot_Q6CA34  (cytoplasm)
   Genes: YALI0D06281g

613. usage_prot_Q6CA45
   => prot_Q6CA45  (cytoplasm)
   Genes: YALI0D05995g

614. usage_prot_Q6CA52
   prot_pool => prot_Q6CA52  (cytoplasm)
   Genes: YALI0D05819g

615. usage_prot_Q6CA53
   => prot_Q6CA53  (cytoplasm)
   Genes: YALI0D05797g

616. usage_prot_Q6CA61
   => prot_Q6CA61  (cytoplasm)
   Genes: YALI0D05621g

617. usage_prot_Q6CA97
   => prot_Q6CA97  (cytoplasm)
   Genes: YALI0D04741g

618. usage_prot_Q6CAB0
   => prot_Q6CAB0  (cytoplasm)
   Genes: YALI0D04378g

619. usage_prot_Q6CAB6
   => prot_Q6CAB6  (cytoplasm)
   Genes: YALI0D04246g

620. usage_prot_Q6CAB8
   => prot_Q6CAB8  (cytoplasm)
   Genes: YALI0D04202g

621. usage_prot_Q6CAC3
   => prot_Q6CAC3  (cytoplasm)
   Genes: YALI0D04092g

622. usage_prot_Q6CAE1
   => prot_Q6CAE1  (cytoplasm)
   Genes: YALI0D03619g

623. usage_prot_Q6CAE7
   => prot_Q6CAE7  (cytoplasm)
   Genes: YALI0D03480g

624. usage_prot_Q6CAF2
   => prot_Q6CAF2  (cytoplasm)
   Genes: YALI0D03333g

625. ribonucleotide reductase
   ADP [nucleus] + TRX1 [nucleus] + 0.508436 prot_Q6CAF2 [cytoplasm] => H2O [nucleus] + dADP [nucleus] + TRX1-disulphide [nucleus]
   Genes: YALI0D03333g

626. ribonucleotide reductase
   TRX1 [nucleus] + CDP [nucleus] + 0.416845 prot_Q6CAF2 [cytoplasm] => H2O [nucleus] + TRX1-disulphide [nucleus] + dCDP [nucleus]
   Genes: YALI0D03333g

627. ribonucleotide reductase
   TRX1 [nucleus] + GDP [nucleus] + 0.59126 prot_Q6CAF2 [cytoplasm] => H2O [nucleus] + TRX1-disulphide [nucleus] + dGDP [nucleus]
   Genes: YALI0D03333g

628. usage_prot_Q6CAF6
   => prot_Q6CAF6  (cytoplasm)
   Genes: YALI0D03179g

629. usage_prot_Q6CAF8
   => prot_Q6CAF8  (cytoplasm)
   Genes: YALI0D03135g

630. usage_prot_Q6CAG1
   => prot_Q6CAG1  (cytoplasm)
   Genes: YALI0D03069g

631. usage_prot_Q6CAH9
   => prot_Q6CAH9  (cytoplasm)
   Genes: YALI0D02629g

632. usage_prot_Q6CAI4
   => prot_Q6CAI4  (cytoplasm)
   Genes: YALI0D02497g

633. usage_prot_Q6CAJ1
   => prot_Q6CAJ1  (cytoplasm)
   Genes: YALI0D02321g

634. usage_prot_Q6CAJ7
   => prot_Q6CAJ7  (cytoplasm)
   Genes: YALI0D02167g

635. usage_prot_Q6CAJ8
   prot_pool => prot_Q6CAJ8  (cytoplasm)
   Genes: YALI0D02145g

636. usage_prot_Q6CAL4
   => prot_Q6CAL4  (cytoplasm)
   Genes: YALI0D01738g

637. usage_prot_Q6CAL6
   => prot_Q6CAL6  (cytoplasm)
   Genes: YALI0D01694g

638. usage_prot_Q6CAN2
   => prot_Q6CAN2  (cytoplasm)
   Genes: YALI0D01309g

639. usage_prot_Q6CAN4
   => prot_Q6CAN4  (cytoplasm)
   Genes: YALI0D01265g

640. usage_prot_Q6CAP1
   => prot_Q6CAP1  (cytoplasm)
   Genes: YALI0D01111g

641. usage_prot_Q6CAP2
   => prot_Q6CAP2  (cytoplasm)
   Genes: YALI0D01089g

642. usage_prot_Q6CAR4
   => prot_Q6CAR4  (cytoplasm)
   Genes: YALI0D00605g

643. usage_prot_Q6CAR5
   => prot_Q6CAR5  (cytoplasm)
   Genes: YALI0D00583g

644. usage_prot_Q6CAR8
   prot_pool => prot_Q6CAR8  (cytoplasm)
   Genes: YALI0D00495g

645. usage_prot_Q6CAS4
   prot_pool => prot_Q6CAS4  (cytoplasm)
   Genes: YALI0D00363g

646. usage_prot_Q6CAT5
   prot_pool => prot_Q6CAT5  (cytoplasm)
   Genes: YALI0D00132g

647. usage_prot_Q6CAU0
   => prot_Q6CAU0  (cytoplasm)
   Genes: YALI0C24354g

648. usage_prot_Q6CAV2
   => prot_Q6CAV2  (cytoplasm)
   Genes: YALI0C24101g

649. usage_prot_Q6CAV8
   => prot_Q6CAV8  (cytoplasm)
   Genes: YALI0C23969g

650. usage_prot_Q6CAW6
   => prot_Q6CAW6  (cytoplasm)
   Genes: YALI0C23793g

651. usage_prot_Q6CAY2
   => prot_Q6CAY2  (cytoplasm)
   Genes: YALI0C23408g

652. usage_prot_Q6CAY4
   => prot_Q6CAY4  (cytoplasm)
   Genes: YALI0C23364g

653. usage_prot_Q6CAY5
   prot_pool => prot_Q6CAY5  (cytoplasm)
   Genes: YALI0C23342g

654. usage_prot_Q6CAY7
   prot_pool => prot_Q6CAY7  (cytoplasm)
   Genes: YALI0C23298g

655. usage_prot_Q6CAZ2
   => prot_Q6CAZ2  (cytoplasm)
   Genes: YALI0C23210g

656. usage_prot_Q6CB38
   => prot_Q6CB38  (cytoplasm)
   Genes: YALI0C22165g

657. usage_prot_Q6CB42
   => prot_Q6CB42  (cytoplasm)
   Genes: YALI0C22088g

658. EXC OUT m1803
   isocitrate [extracellular] + 2.00152 prot_Q6CB42 [cytoplasm] =>
   Genes: YALI0C22088g

659. usage_prot_Q6CB72
   prot_pool => prot_Q6CB72  (cytoplasm)
   Genes: YALI0C21406g

660. usage_prot_Q6CB89
   => prot_Q6CB89  (cytoplasm)
   Genes: YALI0C21065g

661. usage_prot_Q6CBA5
   => prot_Q6CBA5  (cytoplasm)
   Genes: YALI0C20669g

662. usage_prot_Q6CBB0
   => prot_Q6CBB0  (cytoplasm)
   Genes: YALI0C20427g

663. usage_prot_Q6CBB1
   => prot_Q6CBB1  (cytoplasm)
   Genes: YALI0C20405g

664. usage_prot_Q6CBB8
   => prot_Q6CBB8  (cytoplasm)
   Genes: YALI0C20265g

665. usage_prot_Q6CBD2
   => prot_Q6CBD2  (cytoplasm)
   Genes: YALI0C19866g

666. usage_prot_Q6CBD9
   prot_pool => prot_Q6CBD9  (cytoplasm)
   Genes: YALI0C19712g

667. usage_prot_Q6CBE4
   => prot_Q6CBE4  (cytoplasm)
   Genes: YALI0C19624g

668. usage_prot_Q6CBG0
   => prot_Q6CBG0  (cytoplasm)
   Genes: YALI0C19195g

669. usage_prot_Q6CBG4
   => prot_Q6CBG4  (cytoplasm)
   Genes: YALI0C19085g

670. usage_prot_Q6CBH1
   => prot_Q6CBH1  (cytoplasm)
   Genes: YALI0C18799g

671. usage_prot_Q6CBH3
   => prot_Q6CBH3  (cytoplasm)
   Genes: YALI0C18755g

672. usage_prot_Q6CBI1
   => prot_Q6CBI1  (cytoplasm)
   Genes: YALI0C18535g

673. usage_prot_Q6CBI6
   => prot_Q6CBI6  (cytoplasm)
   Genes: YALI0C18425g

674. usage_prot_Q6CBJ6
   prot_pool => prot_Q6CBJ6  (cytoplasm)
   Genes: YALI0C18205g

675. usage_prot_Q6CBK6
   => prot_Q6CBK6  (cytoplasm)
   Genes: YALI0C17941g

676. nucleoside diphosphatase
   H2O [Golgi] + UDP [Golgi] + 3.57595 prot_Q6CBK6 [cytoplasm] => H+_p+1 [Golgi] + phosphate [Golgi] + UMP [Golgi]
   Genes: YALI0C17941g

677. nucleoside-diphosphatase (GDP), Golgi
   GDP [Golgi] + H2O [Golgi] + 0.00434501 prot_Q6CBK6 [cytoplasm] => H+_p+1 [Golgi] + phosphate [Golgi] + GMP [Golgi]
   Genes: YALI0C17941g

678. usage_prot_Q6CBL1
   => prot_Q6CBL1  (cytoplasm)
   Genes: YALI0C17831g

679. usage_prot_Q6CBM4
   prot_pool => prot_Q6CBM4  (cytoplasm)
   Genes: YALI0C17303g

680. usage_prot_Q6CBM5
   prot_pool => prot_Q6CBM5  (cytoplasm)
   Genes: YALI0C17281g

681. usage_prot_Q6CBM6
   => prot_Q6CBM6  (cytoplasm)
   Genes: YALI0C17237g

682. usage_prot_Q6CBM9
   prot_pool => prot_Q6CBM9  (cytoplasm)
   Genes: YALI0C17105g